Folate Metabolism in Bacteroides thetaiotaomicron
Subsystem of M_Bacteroides_thetaiotaomicron_VPI_5482 (IdunBurgos/SteadierCom-Case-Studies), a genome-scale metabolic model of Bacteroides thetaiotaomicron. It holds 18 reactions and 18 genes.
The model file names no subsystems; reactions are grouped by the subsystem or pathway that their identifiers have in BiGG, VMH, KEGG or MetaCyc, so a group may be only a fragment of its pathway.

- 7,8-dihydroneopterin 3-triphosphate(4-) + 3 Water → Dihydroneopterin + 2 proton + 3 hydrogenphosphate in the cytoplasm. alkaline phosphatase (Dihydroneopterin) (EC 3.1.3.1), encoded by 6666666.58896.peg.3955 or 6666666.58896.peg.34 or 6666666.58896.peg.4652.
- Dihydroneopterin → 6-hydroxymethyl dihydropterin + glycolaldehyde in the cytoplasm. dihydroneopterin aldolase (EC 4.1.2.25), encoded by 6666666.58896.peg.2149.
- glycolaldehyde + Water + Nicotinamide adenine dinucleotide → glycolate + 2 proton + Nicotinamide adenine dinucleotide - reduced in the cytoplasm. Glycolaldehyde Dehydrogenase (EC 1.2.1.21), no gene assigned.
- meso-2,6-Diaminoheptanedioate + Water + Nicotinamide adenine dinucleotide phosphate ⇌ proton + L-2-Amino-6-oxopimelate + Nicotinamide adenine dinucleotide phosphate - reduced + Ammonium in the cytoplasm. Meso-diaminopimelate D-dehydrogenase (EC 1.4.1.16), encoded by 226186.12.1409.peg.
- 7,8-Dihydrofolate + Nicotinamide adenine dinucleotide phosphate ⇌ Folate + Nicotinamide adenine dinucleotide phosphate - reduced in the cytoplasm. dihydrofolate reductase (EC 1.5.1.3), encoded by 6666666.58896.peg.2200 or 6666666.58896.peg.117.
- 5-Formiminotetrahydrofolate + 2 proton → 5,10-Methenyltetrahydrofolate + Ammonium in the cytoplasm. formimidoyltransferase cyclodeaminase (EC 4.3.1.4), no gene assigned.
- Water + 5,10-Methenyltetrahydrofolate ⇌ 10-Formyltetrahydrofolate + proton in the cytoplasm. Methenyltetrahydrofolate Cyclohydrolase (EC 3.5.4.9), encoded by (6666666.58896.peg.1714 and 6666666.58896.peg.1714) or 6666666.58896.peg.776.
- 10-Formyltetrahydrofolate + ATP + 4 L-glutamate → 10-formyltetrahydrofolate-[Glu](5) + ADP + 3 Water + proton + hydrogenphosphate in the cytoplasm. Folylpolyglutamate Synthetase (10Fthf) (EC 6.3.2.17), encoded by 6666666.58896.peg.1420 and 6666666.58896.peg.1420.
- 10-Formyltetrahydrofolate + Water → Formate + proton + 5,6,7,8-Tetrahydrofolate in the cytoplasm. formyltetrahydrofolate deformylase (EC 3.5.1.10), encoded by 6666666.58896.peg.1468.
- ATP + Formate + 5,6,7,8-Tetrahydrofolate → 10-Formyltetrahydrofolate + ADP + hydrogenphosphate in the cytoplasm. Formate-Tetrahydrofolate Ligase (EC 6.3.2.17), encoded by 6666666.58896.peg.776.
- ATP + 4 L-glutamate + 5,6,7,8-Tetrahydrofolate → pentaglutamyl folate (THF) + ADP + 3 Water + proton + hydrogenphosphate in the cytoplasm. Folylpolyglutamate Synthetase (EC 6.3.2.17), encoded by 6666666.58896.peg.1335.
- ATP + L-glutamate + 5,6,7,8-Tetrahydrofolate → ADP + proton + hydrogenphosphate + Tetrahydrofolyl-[Glu](2) in the cytoplasm. TetrahydrofolateL-glutamate gamma-ligase (ADP-forming) (EC 6.3.2.17), encoded by 226186.12.1365_11_19.peg.
- 5-Formiminotetrahydrofolate + L-glutamate ⇌ N-Formimidoyl-L-glutamate + proton + 5,6,7,8-Tetrahydrofolate in the cytoplasm. Glutamate formiminotransferase (EC 2.1.2.5) @ Glutamate formyltransferase, encoded by 6666666.58896.peg.2881.
- 5,10-Methylenetetrahydrofolate + Nicotinamide adenine dinucleotide phosphate ⇌ 5,10-Methenyltetrahydrofolate + Nicotinamide adenine dinucleotide phosphate - reduced in the cytoplasm. Methylenetetrahydrofolate Dehydrogenase (NADP) (EC 1.5.1.5), encoded by 6666666.58896.peg.1714 and 6666666.58896.peg.1714.
- 5-formyltetrahydrofolate(2-) + ATP → ADP + 5,10-Methenyltetrahydrofolate + hydrogenphosphate in the cytoplasm. 5-Formethyltetrahydrofolate Cyclo-Ligase (EC 6.3.3.2), encoded by 6666666.58896.peg.4544.
- 2-Amino-4-hydroxy-6-hydroxymethyl-7,8-dihydropteridine + ATP → 2-Amino-4-hydroxy-6-hydroxymethyl-7,8-dihydropteridine diphosphate + AMP + proton in the cytoplasm. 2-amino-4-hydroxy-6-hydroxymethyldihydropteridine diphosphokinase (EC 2.7.6.3), encoded by 226186.12.3279.peg.
- 2-Amino-4-hydroxy-6-hydroxymethyl-7,8-dihydropteridine diphosphate + 4-Aminobenzoate → Dihydropteroate + Diphosphate in the cytoplasm. dihydropteroate synthase (EC 2.5.1.15), encoded by 226186.12.3706.peg.
- 5-Methyltetrahydrofolate + Nicotinamide adenine dinucleotide phosphate ⇌ 2 proton + 5,10-Methylenetetrahydrofolate + Nicotinamide adenine dinucleotide phosphate - reduced in the cytoplasm. methylenetetrahydrofolate reductase NADPH2 (EC 1.5.1.20), encoded by 6666666.58896.peg.4073.